One subsystem of GCA_030296915.1 (dienerlab/2026_strain_course), a genome-scale metabolic model of an organism or community that the file does not name: 22 reactions and 5 genes.

1. acetyl-CoA:phosphate acetyltransferase, EC 2.3.1.8
   Phosphate + Acetyl-CoA ⇌ CoA + Acetylphosphate  (cytosol)
   Genes: AP028031_1_1921
   KEGG R00230; MetaNetX MNXR103319

2. ATP:acetate phosphotransferase, EC 2.7.2.1
   ATP + Acetate ⇌ ADP + Acetylphosphate  (cytosol)
   Genes: AP028031_1_1920
   KEGG R00315; MetaNetX MNXR95269

3. Ethanol:NAD+ oxidoreductase, EC 1.1.1.1
   NAD + Ethanol ⇌ H+ + NADH + Acetaldehyde  (cytosol)
   Genes: AP028031_1_2462
   KEGG R00754; MetaNetX MNXR95725

4. Glycerol:NAD+ oxidoreductase, EC 1.1.1.1
   NAD + Glycerol ⇌ H+ + NADH + D-Glyceraldehyde  (cytosol)
   Genes: AP028031_1_1129 or AP028031_1_1998 or AP028031_1_2462
   KEGG R01036; MetaNetX MNXR95709

5. butanal:NAD+ oxidoreductase (CoA-acylating), EC 1.2.1.57
   NAD + CoA + Butanal ⇌ H+ + NADH + Butyryl-CoA  (cytosol)
   KEGG R01172; MetaNetX MNXR96320

6. ATP:propanoate phosphotransferase, EC 2.7.2.15, 2.7.2.1
   ATP + Propionate ⇌ ADP + Propionyl phosphate  (cytosol)
   Genes: AP028031_1_1920
   KEGG R01353; MetaNetX MNXR106946

7. Retinol:NAD+ oxidoreductase, EC 1.1.1.1
   NAD + Retinol ⇌ H+ + NADH + Retinal  (cytosol)
   Genes: AP028031_1_2462
   KEGG R02124; MetaNetX MNXR103439

8. (R)-Mevalonate:NAD+ oxidoreductase, EC 1.1.1.1
   NADH + Mevaldate → NAD + Mevalonic acid  (cytosol)
   Genes: AP028031_1_2462
   KEGG R02246; MetaNetX MNXR107403

9. Propane-1,3-diol:NAD+ 1-oxidoreductase, EC 1.1.1.1
   H+ + NADH + Propanal ⇌ NAD + Optal  (cytosol)
   Genes: AP028031_1_2462
   KEGG R02377; MetaNetX MNXR95727

10. Phenylethylalcohol:NAD+ oxidoreductase, EC 1.1.1.1
   NAD + 2-phenylethanol ⇌ H+ + NADH + alpha-Tolualdehyde  (cytosol)
   Genes: AP028031_1_2462
   KEGG R02611; MetaNetX MNXR95722

11. 4-Hydroxyphenylethanol:NAD+ oxidoreductase, EC 1.1.1.1
   NAD + Tyrosol ⇌ H+ + NADH + 4-Hydroxyphenylacetaldehyde  (cytosol)
   Genes: AP028031_1_2462
   KEGG R04304; MetaNetX MNXR108795

12. rxn03282, EC 1.1.1.1
   NAD + 5beta-Cholestane-3alpha,7alpha,26-triol ⇌ H+ + NADH + 3alpha,7alpha-Dihydroxy-5beta-cholestan-26-al  (cytosol)
   Genes: AP028031_1_2462
   KEGG R04805; MetaNetX MNXR109129

13. 3,4-Dihydroxyphenylethyleneglycol:NAD+ oxidoreductase, EC 1.1.1.1
   NAD + 3,4-Dihydroxyphenylethyleneglycol ⇌ H+ + NADH + 3,4-Dihydroxymandelaldehyde  (cytosol)
   Genes: AP028031_1_2462
   KEGG R04880; MetaNetX MNXR94833

14. 3-Methylbutanol:NAD(P) oxidoreductase, EC 1.1.1.1
   NAD + Isoamyl alcohol ⇌ H+ + NADH + 3-Methylbutanal  (cytosol)
   Genes: AP028031_1_2462
   MetaNetX MNXR95720

15. 1-hydroxymethylnaphthalene:NAD+ oxidoreductase, EC 1.1.1.1
   NAD + 1-Naphthalenemethanol ⇌ H+ + NADH + 1-Naphthaldehyde  (cytosol)
   Genes: AP028031_1_2462
   KEGG R06917; MetaNetX MNXR110642

16. (2-naphthyl)methanol:NAD+ oxidoreductase, EC 1.1.1.1
   NAD + (2-Naphthyl)methanol ⇌ H+ + NADH + 2-Naphthaldehyde  (cytosol)
   Genes: AP028031_1_2462
   KEGG R06927; MetaNetX MNXR110652

17. Trichloroethanol:NAD+ oxidoreductase, EC 1.1.1.1
   H+ + NADH + Chloral hydrate → H2O + NAD + Trichloroethanol  (cytosol)
   Genes: AP028031_1_2462
   KEGG R07105; MetaNetX MNXR110813

18. alcophosphamide:NAD+ oxidoreductase, EC 1.1.1.1
   H+ + NADH + Aldophosphamide ⇌ NAD + Alcophosphamide  (cytosol)
   Genes: AP028031_1_2462
   KEGG R08281; MetaNetX MNXR111836

19. 2-phenyl-1,3-propanediol monocarbamate:NAD+ oxidoreductase, EC 1.1.1.1
   NAD + 2-Phenyl-1,3-propanediol monocarbamate ⇌ H+ + NADH + 3-Carbamoyl-2-phenylpropionaldehyde  (cytosol)
   Genes: AP028031_1_2462
   KEGG R08306; MetaNetX MNXR111858

20. 4-hydroxy-5-phenyltetrahydro-1,3-oxazin-2-one:NAD+ oxidoreductase, EC 1.1.1.1
   NAD + 4-Hydroxy-5-phenyltetrahydro-1,3-oxazin-2-one ⇌ H+ + NADH + 5-Phenyl-1,3-oxazinane-2,4-dione  (cytosol)
   Genes: AP028031_1_2462
   KEGG R08310; MetaNetX MNXR111862

21. trans-3-Chloro-2-propene-1-ol:NAD+ oxidoreductase, EC 1.1.1.1
   NAD + trans-3-Chloro-2-propene-1-ol ⇌ H+ + NADH + 3-Chloroallyl aldehyde  (cytosol)
   Genes: AP028031_1_2462
   KEGG R05233; MetaNetX MNXR109409

22. cis-3-Chloro-2-propene-1-ol:NAD+ oxidoreductase, EC 1.1.1.1
   NAD + cis-3-Chloro-2-propene-1-ol ⇌ H+ + NADH + cis-3-Chloroallyl aldehyde  (cytosol)
   Genes: AP028031_1_2462
   KEGG R05234; MetaNetX MNXR109410

Genes: AP028031_1_1921, AP028031_1_1920, AP028031_1_2462, AP028031_1_1129, AP028031_1_1998

Subsystem: acetylene degradation